Generated by homology with MetaCyc database (JunGeng/Microbiota-D3): L-histidine biosynthesis
Organism: Parabacteroides merdae ATCC 43184
10 reactions and 8 genes.

- 1-(5-phospho-beta-D-ribosyl)-ATP + H2O => 1-(5-phospho-beta-D-ribosyl)-AMP + diphosphate + 2 H+ in the system. phosphoribosyl-ATP pyrophosphatase;phosphoribosyl-ATP pyrophosphohydrolase (EC 3.6.1.31), encoded by hisIE.
- 1-(5-phospho-beta-D-ribosyl)-AMP + H2O => 1-(5-phospho-beta-D-ribosyl)-5-[(5-phosphoribosylamino)methylideneamino]imidazole-4-carboxamide in the system. phosphoribosyl-AMP cyclohydrolase (EC 3.5.4.19), encoded by hisIE.
- 1-(5-phospho-beta-D-ribosyl)-5-[(5-phosphoribosylamino)methylideneamino]imidazole-4-carboxamide => phosphoribulosylformimino-AICAR-phosphate in the system. N1-((5'-phosphoribosyl)-formimino)-5-iminoimidazole-4-carboxyamide ribonucleotide isomerase;1-(5-phosphoribosyl)-5-[(5-phosphoribosylamino)methylideneamino]imidazole-4-carboxamide isomerase;phosphoribosyl-formimino-5-aminoimidazole-4-carboxamide ribonucleotide isomerase (EC 5.3.1.16), encoded by hisA.
- L-glutamine + phosphoribulosylformimino-AICAR-phosphate => 5-amino-1-(5-phospho-D-ribosyl)imidazole-4-carboxamide + D-erythro-imidazole-glycerol-phosphate + L-glutamate + H+ in the system. imidazole-glycerol-phosphate synthase;imidazole glycerol phosphate synthase (EC 4.3.2.10), encoded by hisF or hisH.
- D-erythro-imidazole-glycerol-phosphate => imidazole acetol-phosphate + H2O in the system. imidazoleglycerol-phosphate dehydratase;imidazoleglycerolphosphate dehydratase;imidazoleglycerol phosphate dehydratase (EC 4.2.1.19), encoded by hisB.
- 2-oxoglutarate + L-histidinol phosphate <=> L-glutamate + imidazole acetol-phosphate in the system. histidinol-phosphate aminotransferase;histidinol phosphate aminotransferase;L-histidinol-phosphate:2-oxoglutarate aminotransferase (EC 2.6.1.9), encoded by hisC.
- L-histidinol phosphate + H2O => histidinol + phosphate in the system. L-histidinol-phosphate phosphatase;histidinol-phosphatase;histidinol phosphate phosphatase (EC 3.1.3.15), encoded by hisB.
- histidinol + NAD+ <=> histidinal + NADH + H+ in the system. histidinol dehydrogenase, encoded by hisD. PMID 8037463, 22303266.
- histidinal + NAD+ + H2O => L-histidine + NADH + 2 H+ in the system. histidinol dehydrogenase;histidinal dehydrogenase, encoded by hisD. PMID 8037463, 22303266.
- 1-(5-phospho-beta-D-ribosyl)-ATP + diphosphate <=> ATP + H+ + 5-phospho-alpha-D-ribose 1-diphosphate in the system. ATP-phosphoribosyl  transferase;ATP PPRTase;ATP-phosphoribosyl transferase;ATP phosphoribosyltransferase (EC 2.4.2.17), encoded by hisG.